Lysine degradation - Mannheimia varigena USDA-ARS-USMARC-1388
KEGG pathway mve00310
Organism: Mannheimia varigena USDA-ARS-USMARC-1388 (Prokaryotes > Bacteria > other Gammaproteobacteria > Mannheimia)
Projected from a reference pathway through KEGG orthologs, so not all of it need apply to this organism.
Only part of this genome's gene assignments is listed here.
Class: Metabolism > Amino acid metabolism

Reactions
- Acetoacetyl-CoA => Acetyl-CoA. 2 Acetyl-CoA <=> CoA + Acetoacetyl-CoA (R00238, EC 2.3.1.9). Catalysed by acetyl-CoA C-acetyltransferase: X875_13740.
- L-Lysine <=> D-Lysine (R00460, EC 5.1.1.10). Catalysed by amino-acid racemase: X875_3360.
- [Dihydrolipoyllysine-residue succinyltransferase] S-glutaryldihydrolipoyllysine => Glutaryl-CoA. Glutaryl-CoA + Enzyme N6-(dihydrolipoyl)lysine <=> CoA + [Dihydrolipoyllysine-residue succinyltransferase] S-glutaryldihydrolipoyllysine (R02571, EC 2.3.1.61). Catalysed by 2-oxoglutarate dehydrogenase E2 component (dihydrolipoamide succinyltransferase): X875_9620.
- Enzyme N6-(dihydrolipoyl)lysine => Enzyme N6-(lipoyl)lysine. Enzyme N6-(dihydrolipoyl)lysine + NAD+ <=> Enzyme N6-(lipoyl)lysine + NADH + H+ (R07618, EC 1.8.1.4). Catalysed by dihydrolipoyl dehydrogenase: X875_12050.
- Acetoacetate + Butanoyl-CoA => Acetoacetyl-CoA. Butanoyl-CoA + Acetoacetate <=> Butanoic acid + Acetoacetyl-CoA (R01365, EC 2.8.3.9). Catalysed by acetate CoA/acetoacetate CoA-transferase alpha subunit: X875_13710; acetate CoA/acetoacetate CoA-transferase beta subunit: X875_13720.
- 4-Trimethylammoniobutanal => 4-Trimethylammoniobutanoate. 4-Trimethylammoniobutanal + NAD+ + H2O <=> 4-Trimethylammoniobutanoate + NADH + H+ (R03283, EC 1.2.1.3). Catalysed by aldehyde dehydrogenase (NAD+): X875_3380.
